17428 (SBRG/Pseudomonas_putida_GEMs): Alternate Carbon Metabolism
Organism: an organism or community that the file does not name
94 reactions and 131 genes.
The model file names no subsystems; reactions are grouped by the subsystem or pathway that their identifiers have in BiGG, VMH, KEGG or MetaCyc, so a group may be only a fragment of its pathway.

reaction | equation | compartment | EC | gene rule | PMID
A5PISO: arabinose 5 phosphate isomerase | D-Ribulose 5-phosphate <=> D-Arabinose 5-phosphate | cytosol | 5.3.1.13 | 12633_00987 | -
ADNUC: adenosine hydrolase | Adenosine + H2O => Adenine + D-Ribose | cytosol | 3.2.2.8 | Nuh | -
RBK: ribokinase | ATP + D-Ribose => ADP + H+ + Alpha-D-Ribose 5-phosphate | cytosol | 2.7.1.15 | 12633_03447 | -
PPM: phosphopentomutase | Alpha-D-Ribose 1-phosphate <=> Alpha-D-Ribose 5-phosphate | cytosol | 5.4.2.7 | cpsG or algC | -
ALCD19: alcohol dehydrogenase glycerol | D-Glyceraldehyde + H+ + NADH <=> Glycerol + NAD+ | cytosol | 1.1.1.1 | PP_0545 | -
GLYK: glycerol kinase | ATP + Glycerol => ADP + Glycerol 3-phosphate + H+ | cytosol | 2.7.1.30 | PP_1075 | -
G3PD2: glycerol 3 phosphate dehydrogenase NADP | Glycerol 3-phosphate + NADP+ <=> Dihydroxyacetone phosphate + H+ + NADPH | cytosol | 1.1.1.94 | PP_4169 | -
TGBPA: Tagatose-bisphosphate aldolase | D-Tagatose 1,6-biphosphate <=> Dihydroxyacetone phosphate + Glyceraldehyde 3-phosphate | cytosol | 4.1.2.40 | None and None | -
FCLPA: L-fuculose 1-phosphate aldolase | L-Fuculose 1-phosphate <=> Dihydroxyacetone phosphate + L-Lactaldehyde | cytosol | 4.1.2.17 | ygbL or fucA | -
LCADi: lactaldehyde dehydrogenase | H2O + L-Lactaldehyde + NAD+ => 2 H+ + L-Lactate + NADH | cytosol | 1.2.1.21 | PP_0545 | -
G3PT: Glycerol-3-phosphatase | Glycerol 3-phosphate + H2O => Glycerol + Phosphate | cytosol | 3.1.3.2, 3.1.3.21 | ybiV or umpH | -
ALDD19xr: aldehyde dehydrogenase phenylacetaldehyde NAD | H2O + NAD+ + Phenylacetaldehyde => 2 H+ + NADH + Phenylacetic acid | cytosol | 1.2.1.39 | PP_2680 or (PP_3463 and PP_3464 and PP_3465) or 31800_04880 | -
PACCOAL: phenylacetate CoA ligase | ATP + CoA + Phenylacetic acid => AMP + Phenylacetyl-CoA + Diphosphate | cytosol | 6.2.1.30 | paaK | -
PACCOAE: Ring 1,2-phenylacetyl-CoA epoxidase (NADPH) | H+ + NADPH + O2 + Phenylacetyl-CoA => H2O + NADP+ + Ring 1,2-epoxyphenylacetyl-CoA | cytosol | - | paaA and paaB and paaC and paaD and paaE | -
REPHACCOAI: ring 1 2 epoxyphenylacetyl CoA isomerase oxepin CoA forming | Ring 1,2-epoxyphenylacetyl-CoA <=> 2-oxepin-2(3H)-ylideneacetyl-CoA | cytosol | - | paaG | -
OXCOAHDH: oxepin CoA hydrolase 3 oxo 5 6 dehydrosuberyl CoA semialdehyde dehydrogenase NADP | 2-oxepin-2(3H)-ylideneacetyl-CoA + 2 H2O + NADP+ => 3-oxo-5,6-dehydrosuberyl-CoA + 2 H+ + NADPH | cytosol | - | paaZ | -
OXDHCOAT: 3-oxo-5,6-dehydrosuberyl-CoA thiolase | 3-oxo-5,6-dehydrosuberyl-CoA + CoA => 2,3-dehydroadipyl-CoA + Acetyl-CoA | cytosol | 2.3.1.223 | paaI and paaJ | -
DHACOAH: 2 3 dehydroadipyl CoA hydratase | 2,3-dehydroadipyl-CoA + H2O <=> (3S)-3-Hydroxyadipyl-CoA | cytosol | 4.2.1.17 | paaF | -
HADPCOADH3: 3 hydroxyadipyl CoA dehydrogenase NAD | (3S)-3-Hydroxyadipyl-CoA + NAD+ <=> H+ + NADH + 3-Oxoadipyl-CoA | cytosol | 1.1.1.157, 1.1.1.35 | paaH | -
BUTCT: Acetyl-CoA:butyrate-CoA transferase | Acetyl-CoA + Butyrate (n-C4:0) => Acetate + Butanoyl-CoA | cytosol | 2.8.3.8 | atoA and atoD | -
ALDD3y: aldehyde dehydrogenase propanal NADP | H2O + NADP+ + Propanal => 2 H+ + NADPH + Propionate (n-C3:0) | cytosol | - | - | -
ALDD4: aldehyde dehydrogenase butanal NAD | Butanal + H2O + NAD+ => Butyrate (n-C4:0) + 2 H+ + NADH | cytosol | - | - | -
ALLTAMH: allantoate amidohydrolase | Allantoate + 2 H2O + 2 H+ => CO2 + 2 Ammonium + (-)-Ureidoglycolate | cytosol | 3.5.3.9 | PP_0614 or PP_4034 | -
ARGDr: Arginine Deiminase | L-Arginine + H2O => L-Citrulline + Ammonium | cytosol | 3.5.3.6 | PP_1001 | -
CYTDH: Cytidine hydrolase | Cytidine + H2O => Cytosine + D-Ribose | cytosol | 3.2.2.8 | Nuh | -
DDGLK: 2 dehydro 3 deoxygluconokinase | 2-Dehydro-3-deoxy-D-gluconate + ATP => 2-Dehydro-3-deoxy-D-gluconate 6-phosphate + ADP + H+ | cytosol | 2.7.1.45 | 12633_02589 | -
FRUK: fructose 1 phosphate kinase | ATP + D-Fructose 1-phosphate => ADP + D-Fructose 1,6-bisphosphate + H+ | cytosol | 2.7.1.56 | PP_0794 | -
G2PP: glycerol 2 phosphate phosphatase | Glycerol 2-phosphate + H2O => Glycerol + Phosphate | cytosol | 3.1.3.19 | PP_0838 | -
GALCTD: galactarate dehydratase | D-Galactarate => 5-Dehydro-4-deoxy-D-glucarate + H2O | cytosol | 4.2.1.42 | PP_3601 or 12633_02375 | -
GGGABAH: gamma glutamyl gamma aminobutyric acid hydrolase | Gamma-glutamyl-gamma aminobutyric acid + H2O => 4-Aminobutanoate + L-Glutamate | cytosol | 3.5.1.94 | PP_3598 or 12633_01711 or 12633_05412 | -
GGPTRCS: gamma glutamyl putrescine synthase | ATP + L-Glutamate + Putrescine => ADP + Gamma-glutamyl-putrescine + H+ + Phosphate | cytosol | 6.3.1.11 | PP_3148 or PP_4399 or PP_5183 or PP_5184 or PP_5299 or PP_2178 or 12633_04091 | -
GGPTRCO: gamma glutamyl putrescine oxidase | Gamma-glutamyl-putrescine + H2O + O2 => Gamma-glutamyl-gamma-butyraldehyde + Hydrogen peroxide + Ammonium | cytosol | - | PP_2448 or PP_3146 or PP_4020 or 12633_04145 or 12633_05375 or 12633_05391 or 12633_02601 or 12633_04092 | -
GLCRD: glucarate dehydratase | D-Glucarate => 5-Dehydro-4-deoxy-D-glucarate + H2O | cytosol | 4.2.1.40 | PP_4757 | -
GNK: gluconokinase | ATP + D-Gluconate => 6-Phospho-D-gluconate + ADP + H+ | cytosol | 2.7.1.12 | gnuK | -
HPYRI: hydroxypyruvate isomerase | Hydroxypyruvate <=> 2-Hydroxy-3-oxopropanoate | cytosol | 5.3.1.22 | 12633_03888 | -
TRSARr: tartronate semialdehyde reductase | 2-Hydroxy-3-oxopropanoate + H+ + NADH <=> (R)-Glycerate + NAD+ | cytosol | 1.1.1.60 | PP_4299 | -
MAN6PI: mannose 6 phosphate isomerase | D-Mannose 6-phosphate <=> D-Fructose 6-phosphate | cytosol | 5.3.1.8 | PP_1277 | -
ALLULPE: Allulose 6-phosphate epimerase | Allulose 6-phosphate <=> D-Fructose 6-phosphate | cytosol | 5.1.3, 5.1.3.- | alsE | -
M1PD: Mannitol-1-phosphate 5-dehydrogenase | D-Mannitol 1-phosphate + NAD+ <=> D-Fructose 6-phosphate + H+ + NADH | cytosol | 1.1.1.17 | mtlD | -
SBTPD: Sorbitol-6-phosphate dehydrogenase | NAD+ + D-Sorbitol 6-phosphate <=> D-Fructose 6-phosphate + H+ + NADH | cytosol | 1.1.1.140 | srlD | -
MBCOAi: 3 Methylbutanoyl CoA acceptor 2 3 oxidoreductase | FAD + Isovaleryl-CoA => 3-Methylbut-2-enoyl-CoA + FADH2 | cytosol | 1.3.99.10 | PP_4064 | -
MOTS1: maltooligosyltrehalose synthase maltotetraose | Maltotetraose => Maltosyltrehalose | cytosol | - | PP_4053 | -
MOTH1: maltooligosyltrehalose trehalohydrolase maltosyltrehalose | H2O + Maltosyltrehalose => Maltose + Trehalose | cytosol | - | PP_4051 | -
MTI: maltose trehalose isomerase | Trehalose <=> Maltose | cytosol | 5.4.99.6 | PP_4059 or PP_2918 | -
OP4ENH: 2 oxopent 4 enoate hydratase | H2O + 2-Oxopent-4-enoate => 4-Hydroxy-2-oxopentanoate | cytosol | 4.2.1.80 | pWW0_094 | -
HOPNTAL: 4 hydroxy 2 oxopentanoate aldolase | 4-Hydroxy-2-oxopentanoate => Acetaldehyde + Pyruvate | cytosol | 4.1.2, 4.1.2.n4, 4.1.3.39 | pWW0_092 | -
ALDD2x: aldehyde dehydrogenase acetaldehyde NAD | Acetaldehyde + H2O + NAD+ => Acetate + 2 H+ + NADH | cytosol | 1.2.1.3 | PP_2589 or PP_0545 | -
MCITL2: methylisocitrate lyase | Methylisocitrate <=> Pyruvate + Succinate | cytosol | 4.1.3.30 | PP_2334 | -
PPCSCT: Propanoyl CoA succinate CoA transferase | Propanoyl-CoA + Succinate => Propionate (n-C3:0) + Succinyl-CoA | cytosol | 2.8.3.1 | PP_0154 | -
PGLYCP: Phosphoglycolate phosphatase | 2-Phosphoglycolate + H2O => Glycolate + Phosphate | cytosol | 3.1.3.18 | PP_0416 or PP_1764 | -
PTA2: Phosphate acetyltransferase | Phosphate + Propanoyl-CoA => CoA + Propanoyl phosphate | cytosol | 2.3.1.222, 2.3.1.8 | PP_0774 | -
R1PK: ribose 1 phosphokinase | ATP + Alpha-D-Ribose 1-phosphate => ADP + H+ + D-Ribose 1,5-bisphosphate | cytosol | - | - | -
R15BPK: ribose 1 5 bisphosphokinase | ATP + D-Ribose 1,5-bisphosphate => ADP + 5-Phospho-alpha-D-ribose 1-diphosphate | cytosol | 2.7.4.23 | 12633_04005 | -
TAUDO: Taurine dioxygenase | 2-Oxoglutarate + O2 + Taurine => Aminoacetaldehyde + CO2 + H+ + Sulfite + Succinate | cytosol | 1.14.11.17 | PP_0230 or PP_0169 | -
UDPG4E: UDPglucose 4 epimerase | UDPglucose <=> UDPgalactose | cytosol | 5.1.3.2 | PP_3129 or PP_0551 or PP_1803 | -
UGLT: UDPglucose--hexose-1-phosphate uridylyltransferase | Alpha-D-Galactose 1-phosphate + UDPglucose <=> D-Glucose 1-phosphate + UDPgalactose | cytosol | 2.7.7.12 | galT | -
PGMT: phosphoglucomutase | D-Glucose 1-phosphate <=> D-Glucose 6-phosphate | cytosol | 5.4.2.2 | PP_3578 or 12633_05404 | -
URIH: Uridine hydrolase | H2O + Uridine => D-Ribose + Uracil | cytosol | 3.2.2.8 | Nuh | -
VCOAD: acyl CoA dehydrogenase pentanoyl CoA | FAD + Pentanoyl-CoA <=> FADH2 + Pent-2-enoyl-CoA | cytosol | 1.3.99.2 | PP_1893 or PP_2216 | -
2HESR: 2-hydroxyethyldisulfide reductase | 2-hydroxyethyldisulfide + 2 Reduced glutathione => Oxidized glutathione + 2 Mercaptoethanol | cytosol | - | PP_2933 | -
EPGALURSe: Endopolygalacturonase  extracellular | H2O + Pectin => D-Galacturonate | extracellular space | - | PGU1 | -
TAG1PK: D Tagatose 1 phosphate kinase | ATP + D-Tagatose-1-phosphate => ADP + H+ + D-Tagatose 1,6-biphosphate | cytosol | - | PfkB or None | -
TCBO: Tricarballylate oxidase | Ubiquinone-8 + Tricarballylate => Cis-Aconitate + Ubiquinol-8 | cytosol | - | CitB and None | -
PPDOy: Propane-1,2-diol:NADP+ 1-oxidoreductase | H+ + D-Lactaldehyde + NADPH => (R)-Propane-1,2-diol + NADP+ | cytosol | 1.1.1 | yahK | -
ACNML: N-Acetylneuraminate lyase | N-Acetylneuraminate => N-Acetyl-D-mannosamine + Pyruvate | cytosol | 4.1.3.3 | nanA | -
AMANK: N-acetyl-D-mannosamine kinase | N-Acetyl-D-mannosamine + ATP => N-Acetyl-D-mannosamine 6-phosphate + ADP + H+ | cytosol | 2.7.1.60 | nanK | -
AMANAPEr: N-acetylmannosamine 6-phosphate epimerase | N-Acetyl-D-mannosamine 6-phosphate <=> N-Acetyl-D-glucosamine 6-phosphate | cytosol | 5.1.3.9 | nanE | -
AGDC: N-acetylglucosamine-6-phosphate deacetylase | N-Acetyl-D-glucosamine 6-phosphate + H2O => Acetate + D-Glucosamine 6-phosphate | cytosol | 3.5.1.25 | nagA | -
G6PDA: Glucosamine-6-phosphate deaminase | D-Glucosamine 6-phosphate + H2O => D-Fructose 6-phosphate + Ammonium | cytosol | 3.5.99.6 | nagB | -
ALLK: Allose kinase | D-Allose + ATP => ADP + D-Allose 6-phosphate + H+ | cytosol | 2.7.1.55 | alsK | -
ALLPI: Allose 6-phosphate isomerase | D-Allose 6-phosphate <=> Allulose 6-phosphate | cytosol | 5.3.1.6 | rpiB | -
ARAI: L-arabinose isomerase | L-Arabinose <=> L-Ribulose | cytosol | 5.3.1.4, 5.3.1.5 | araA | -
RBK_L1: L-ribulokinase (L-ribulose) | ATP + L-Ribulose => ADP + H+ + L-Ribulose 5-phosphate | cytosol | 2.7.1.16 | araB | -
RBP4E: L-ribulose-phosphate 4-epimerase | L-Ribulose 5-phosphate <=> D-Xylulose 5-phosphate | cytosol | 5.1.3.4 | araD or ulaF or sgbE | -
DHAPT: Dihydroxyacetone phosphotransferase | Dihydroxyacetone + Phosphoenolpyruvate => Dihydroxyacetone phosphate + Pyruvate | cytosol | 2.7.1.121 | dhaK and dhaM and ptsI and ptsH and dhaL | -
FCI: L-fucose isomerase | L-Fucose <=> L-fuculose | cytosol | 5.3.1.3 | fucI | -
FCLK: L-fuculokinase | ATP + L-fuculose => ADP + L-Fuculose 1-phosphate + H+ | cytosol | 2.7.1.51 | fucK | -
GALKr: Galactokinase | ATP + D-Galactose <=> ADP + Alpha-D-Galactose 1-phosphate + H+ | cytosol | 2.7.1.6 | galK | -
GLTPD: Galactitol-1-phosphate dehydrogenase | Galactitol 1-phosphate + NAD+ <=> H+ + NADH + D-Tagatose 6-phosphate | cytosol | 1.1.1.251, 1.1.1. | gatD | -
PFK_2: Phosphofructokinase | ATP + D-Tagatose 6-phosphate => ADP + H+ + D-Tagatose 1,6-biphosphate | cytosol | 2.7.1.11, 2.7.1.144, 2.7.1.56 | pfkA | -
LYXI: Lyxose isomerase | L-Lyxose => L-Xylulose | cytosol | 5.3.1.- | rhaA | - Closed in the default model.
XYLK2: L-xylulokinase | ATP + L-Xylulose => ADP + H+ + L-Xylulose 5-phosphate | cytosol | 2.7.1.53 | araB or lyxK | -
X5PL3E: L-xylulose 5-phosphate 3-epimerase | L-Xylulose 5-phosphate => L-Ribulose 5-phosphate | cytosol | 5.-.-.-, 5.1.3.22 | ulaE or sgbU | -
MALDDH: Malate decarboxylating oxidoreductase (decarboxylating) | D-Malate + NAD+ => CO2 + NADH + Pyruvate | cytosol | 1.1.1.83 | dmlA | -
METGLCUR: 1-O-Methyl-Beta-D-glucuronidase | H2O + 1-O-methyl-Beta-D-glucuronate => D-Glucuronate + Methanol | cytosol | - | uidA | -
TARTD: L(+)-tartrate dehydratase | L-tartrate => H2O + Oxaloacetate | cytosol | 4.2.1.32 | (ttdB and ttdA) or 12633_02049 or 12633_02048 | -
MCITS: 2 methylcitrate synthase | H2O + Oxaloacetate + Propanoyl-CoA => 2-Methylcitrate + CoA + H+ | cytosol | 4.1.3.31 | PP_2335 | -
MCITD: 2 methylcitrate dehydratase | 2-Methylcitrate => Cis-2-Methylaconitate + H2O | cytosol | 4.2.1.79 | prpD | -
MICITDr: 2 methylisocitrate dehydratase | Cis-2-Methylaconitate + H2O <=> Methylisocitrate | cytosol | 4.2.1.99 | PP_2336 | -
HPYRRx: Hydroxypyruvate reductase (NADH) | H+ + Hydroxypyruvate + NADH => (R)-Glycerate + NAD+ | cytosol | 1.1.1.26, 1.1.1.29, 1.1.1.81 | 12633_03890 | -
DRBK: Deoxyribokinase | ATP + Deoxyribose => 2-Deoxy-D-ribose 5-phosphate + ADP + H+ | cytosol | 2.7.1.15 | - | - Closed in the default model.
DRPA: Deoxyribose-phosphate aldolase | 2-Deoxy-D-ribose 5-phosphate => Acetaldehyde + Glyceraldehyde 3-phosphate | cytosol | 4.1.2.4 | - | -
XYLI1: Xylose isomerase | D-Xylose => D-Xylulose | cytosol | 5.3.1.5 | - | - Closed in the default model.
XYLK: Xylulokinase | ATP + D-Xylulose => ADP + H+ + D-Xylulose 5-phosphate | cytosol | 2.7.1.17 | - | -